KBase model GCF_000953135.1: beta-Alanine metabolism
Organism: Legionella fallonii LLAP-10
6 reactions and 8 genes.
The model file names no subsystems; reactions are grouped by the subsystem or pathway that their identifiers have in BiGG, VMH, KEGG or MetaCyc, so a group may be only a fragment of its pathway.

1. 3-Oxopropanoate:NAD+ oxidoreductase (decarboxylating, CoA-acetylating), EC 1.2.1.18, 1.2.1.27
   NAD + CoA + 3-Oxopropanoate <=> NADH + CO2 + Acetyl-CoA  (cytosol)
   Genes: LFA_RS00820

2. 3-Hydroxypropionyl-CoA hydro-lyase, EC 4.2.1.116, 4.2.1.17
   3-Hydroxypropanoyl-CoA <=> H2O + Acrylyl-CoA  (cytosol)
   Genes: LFA_RS07405 and LFA_RS04150

3. L-aspartate 1-carboxy-lyase (beta-alanine-forming), EC 4.1.1.11, 4.1.1.15
   L-Aspartate + H+ => CO2 + beta-Alanine  (cytosol)
   Genes: LFA_RS17025

4. 3-aminopropanal:NAD+ oxidoreductase, EC 1.2.1.-, 1.2.1.19, 1.2.1.3
   NADH + 2 H+ + beta-Alanine <=> H2O + NAD + 3-Aminopropanal  (cytosol)
   Genes: LFA_RS05870 and LFA_RS14215 and LFA_RS17285

5. primary-amine oxidase, EC 1.4.3.21, 1.4.3.22, 1.4.3.6
   NH3 + H2O2 + 3-Aminopropanal => H2O + O2 + 1,3-Propanediamine  (cytosol)

6. (R)-Pantoate:beta-alanine ligase (AMP-forming), EC 6.3.2.1
   ATP + beta-Alanine + Pantoate => PPi + AMP + 2 H+ + PAN  (cytosol)
   Genes: LFA_RS01845